Pathway: Sulfur cycle - Bifidobacterium fermentum
KEGG pathway bfk01320
Organism: Bifidobacterium fermentum (Prokaryotes > Bacteria > Actinomycetota > Bifidobacterium)
Projected from a reference pathway through KEGG orthologs, so not all of it need apply to this organism.
Class: Pathway map

Sulfur is one of the six most common chemical elements CHNOPS that constitute living organisms. This map shows a biogeochemical cycle of sulfur compounds and how different microorganisms are responsible for chemical transformations under different environments including atmospheric, hydrospheric and lithospheric environments. Details of chemical reactions and responsible enzymes are shown in map00920 for Sulfur metabolism. Here chemical transformations are represented by KEGG modules, including sulfur reduction from elemental sulfur to hydrogen sulfide by sulfur-reducing bacteria and archaea, sulfide oxidation from hydrogen sulfide to elemental sulfur by sulfur-oxidizing phototrophs, sulfur oxidataion from thiosulfate to sulfate by sulfur-oxidizing chemotrophs, dissimilatory sulfate reduction by sulfate-reducing bacteria and archaea, and assimilatory sulfate reduction by both prokaryotes and eukaryotes excluding animals.

Reactions
  Sulfite => Hydrogen sulfide. Hydrogen sulfide + 3 NADP+ + 3 H2O <=> Sulfite + 3 NADPH + 3 H+ (R00858, EC 1.8.1.2). Catalysed by sulfite reductase (NADPH) flavoprotein alpha-component: QN062_01815.
